Path2Models BMID000000140342: Tropane, piperidine and pyridine alkaloid biosynthesis
Organism: Corynebacterium resistens (strain DSM 45100 / JCM 12819 / GTC 2026)
2 reactions and 4 genes.
The model assigns no subsystems; reactions are grouped by the KEGG pathway of their KEGG reaction, so a group may be only a fragment of its pathway. Arrows are two-way because the pipeline did not curate directions.

- 2-oxoglutarate + L-phenylalanine <-> keto-phenylpyruvate + L-glutamate in the intracellular. L-Phenylalanine:2-oxoglutarate aminotransferase (EC 2.6.1.1, 2.6.1.24, 2.6.1.42, 2.6.1.5, 2.6.1.57, 2.6.1.58, 2.6.1.60, 2.6.1.7, 2.6.1.9), encoded by CRES_0830 or CRES_2098 or MetaCyc_GIVW_2110_MONOMER or MetaCyc_GIVW_2146_MONOMER. KEGG R00694.
- pyruvate + L-phenylalanine <-> keto-phenylpyruvate + L-alanine zwitterion in the intracellular. L-phenylalanine:pyruvate aminotransferase (EC 2.6.1.58), encoded by CRES_0830 or CRES_2098. KEGG R00692.

Genes: CRES_0830, CRES_2098, MetaCyc_GIVW_2110_MONOMER, MetaCyc_GIVW_2146_MONOMER